KBase model GCF_000816845.1: Amino sugar and nucleotide sugar metabolism
Organism: Rhizobium gallicum bv. gallicum R602sp
12 reactions and 26 genes.
The model file names no subsystems; reactions are grouped by the subsystem or pathway that their identifiers have in BiGG, VMH, KEGG or MetaCyc, so a group may be only a fragment of its pathway.

1. N-Acetyl-D-glucosamine-6-phosphate amidohydrolase, EC 3.5.1.25
   H2O + N-Acetyl-D-glucosamine 6-phosphate <-> Acetate + D-Glucosamine phosphate  (cytosol)
   Genes: RGR602_RS19465 and RGR602_RS21445

2. D-glucosamine-6-phosphate aminohydrolase (ketol isomerizing), EC 3.5.99.6
   H2O + D-Glucosamine phosphate -> NH3 + D-fructose-6-phosphate  (cytosol)
   Genes: RGR602_RS19470 and RGR602_RS21450

3. D-Glucosamine 1-phosphate 1,6-phosphomutase, EC 5.4.2.10
   D-Glucosamine1-phosphate <-> D-Glucosamine phosphate  (cytosol)
   Genes: RGR602_RS16715

4. UDP-6-sulfo-6-deoxyglucose sulfohydrolase, EC 3.13.1.1
   UDP-glucose + Sulfite <-> H2O + UDP-6-sulfoquinovose  (cytosol)
   Genes: RGR602_RS16765

5. UDP-N-acetylmuramate:NADP+ oxidoreductase, EC 1.1.1.158, 1.3.1.98
   NADP + UDP-MurNAc <-> NADPH + H+ + UDP-N-acetylglucosamine enolpyruvate  (cytosol)
   Genes: RGR602_RS12330 and RGR602_RS28525

6. Phosphoenolpyruvate:UDP-N-acetyl-D-glucosamine 1-carboxyvinyl-transferase, EC 2.5.1.7
   UDP-N-acetylglucosamine + Phosphoenolpyruvate <-> Phosphate + UDP-N-acetylglucosamine enolpyruvate  (cytosol)
   Genes: RGR602_RS28520 and RGR602_RS03090

7. chitobiose N-acetylglucosaminohydrolase, EC 3.2.1.52
   H2O + Chitobiose -> 2 N-Acetyl-D-glucosamine  (cytosol)
   Genes: RGR602_RS31600

8. N-acetyl-D-glucosamine 2-epimerase, EC 2.7.1.59, 5.1.3.8
   N-Acetyl-D-glucosamine <-> N-Acetyl-D-mannosamine  (cytosol)
   Genes: RGR602_RS12630

9. ATP:N-acyl-D-mannosamine 6-phosphotransferase, EC 2.7.1.60
   ATP + N-Acetyl-D-mannosamine <-> ADP + H+ + N-Acetylmannosamine 6-phosphate  (cytosol)
   Genes: RGR602_RS17880

10. Acetyl-CoA:D-glucosamine-1-phosphate N-acetyltransferase, EC 2.3.1.157
   Acetyl-CoA + D-Glucosamine1-phosphate -> CoA + H+ + N-Acetyl-D-glucosamine1-phosphate  (cytosol)
   Genes: RGR602_RS09295

11. UTP:N-acetyl-alpha-D-glucosamine-1-phosphate uridylyltransferase, EC 2.7.7.23
   UTP + N-Acetyl-D-glucosamine1-phosphate <-> PPi + UDP-N-acetylglucosamine  (cytosol)
   Genes: RGR602_RS09295

12. UDP-N-acetyl-D-glucosamine 4-epimerase, EC 5.1.3.2, 5.1.3.7
   UDP-N-acetylglucosamine <-> UDP-N-acetyl-D-galactosamine  (cytosol)
   Genes: RGR602_RS16775 and RGR602_RS32420 and RGR602_RS07700 and RGR602_RS28135 and RGR602_RS19740 and RGR602_RS20390 and RGR602_RS08470 and RGR602_RS25415 and RGR602_RS17570 and RGR602_RS03030 and RGR602_RS29785 and RGR602_RS30700

Genes: RGR602_RS16775, RGR602_RS32420, RGR602_RS07700, RGR602_RS28135, RGR602_RS19740, RGR602_RS20390, RGR602_RS08470, RGR602_RS25415, RGR602_RS17570, RGR602_RS03030, RGR602_RS29785, RGR602_RS30700, RGR602_RS19465, RGR602_RS21445, RGR602_RS17880, RGR602_RS19470, RGR602_RS21450, RGR602_RS16765, RGR602_RS12330, RGR602_RS28525, RGR602_RS28520, RGR602_RS03090, RGR602_RS31600, RGR602_RS09295, RGR602_RS12630, RGR602_RS16715